NAD(P)/NADPH interconversion in an organism or community that the file does not name
Subsystem of output_orthofinder_from_HS (PaulineGHG/aucomana), a genome-scale metabolic model of an organism or community that the file does not name. It holds 3 reactions and 16 genes.

1. NAD(+) kinase (NAD-KIN-RXN)
   NAD+ + ATP → H+ + NADP+ + ADP  (cytosol)
   Genes: EC042_2814

2. pyridine nucleotide-disulphide oxidoreductase (NADH-DEHYDROG-A-RXN)
   5 H+ [cytosol] + a ubiquinone [cytosol] + NADH [cytosol] ⇌ 4 H+ [extracellular] + NAD+ [cytosol] + an ubiquinol [cytosol]
   Genes: (EC042_2526) or (EC042_2523) or (EC042_2524) or (EC042_2518) or (EC042_2517) or (EC042_2520) or (EC042_2529) or (EC042_2522) or (EC042_4104) or (EC042_2519) or (EC042_1179) or (EC042_2521)

3. NAD(P) transhydrogenase (PYRNUTRANSHYDROGEN-RXN)
   NAD+ + NADPH ⇌ NADP+ + NADH  (cytosol)
   Genes: (EC042_1770) or (EC042_1771) or (EC042_4337)

Genes: EC042_2814, EC042_2526, EC042_2523, EC042_2524, EC042_2518, EC042_2517, EC042_2520, EC042_2529, EC042_2522, EC042_4104, EC042_2519, EC042_1179, EC042_2521, EC042_1770, EC042_1771, EC042_4337